Phosphatidylethanolamine Biosynthesis PE(22:0/15:0) (SMP0167019, PW168688)

Organism: Rattus norvegicus
Category: Metabolite Pathway / Metabolic
Propagated by homology from SMP0015637

Reactions among these elements:
1. Ethanolamine + Adenosine triphosphate => O-Phosphoethanolamine + Adenosine diphosphate + Hydrogen Ion; catalyst: Choline/ethanolamine kinase (Chka)
2. CDP-ethanolamine + DG(22:0/15:0/0:0) => Cytidine monophosphate + PE(22:0/15:0); catalyst: Choline/ethanolaminephosphotransferase
3. PC(22:0/15:0) + L-Serine => Choline + PS(22:0/15:0); catalyst: Phosphatidylserine synthase
4. PS(22:0/15:0) => PE(22:0/15:0) + Carbon dioxide; catalyst: Phosphatidylserine decarboxylase

Proteins:
Choline/ethanolamine kinase; Choline-phosphate cytidylyltransferase B; PhosphatidylSerine SYnthase; Choline/EthanolaminePhosphoTransferase

Genes in the diagram:
Etnk2, Pcyt1b, Ptdss1, Pisd, Selenoi

Metabolites:
Adenosine diphosphate; Adenosine triphosphate; Carbon dioxide; CDP-ethanolamine; Choline; Cytidine monophosphate; Cytidine triphosphate; DG(22:0/15:0/0:0); Ethanolamine; Hydrogen Ion; L-Serine; O-Phosphoethanolamine; PC(22:0/15:0); PE(22:0/15:0); Phosphatidylcholine; PS(22:0/15:0); Pyrophosphate

Summary:
Phosphatidylethanolamines (PE) are a class of phospholipids that incorporate a phosphoric acid headgroup into a diacylglycerol backbone. They are the second most abundant phospholipid in eukaryotic cell membranes, and contrary to phosphatidylcholine, it is concentrated with phosphatidylserine in the cell membrane's inner leaflet. In Homo sapiens, there exist two phosphatidylethanolamine biosynthesis pathways. In the visualization, all enzymes that are dark green in colour are membrane-localized. The first pathway synthesizes phosphatidylethanolamine from ethanolamine via the Kennedy pathway. First, the cytosol-localized enzyme choline/ethanolamine kinase catalyzes the conversion of choline into phosphocholine. Second, choline-phosphate cytidylyltransferase, localized to the endoplasmic reticulum membrane, catalyzes the conversion of phosphocholine to CDP-choline. Last, choline/ethanolaminephosphotransferase catalyzes phosphatidylcholine biosynthesis from CDP-choline. It requires either magnesium or manganese ions as cofactors. Phosphatidylethanolamine is also synthesized from phosphatidylserine at the mitochondrial inner membrane by phosphatidylserine decarboxylase. Phosphatidylserine, itself, is synthesized using a base-exchange reaction with phosphatidylcholine. This reaction is catalyzed by phosphatidylserine synthase which is located in the endoplasmic reticulum membrane.

References:
PMID 15057822, PMID 15632090, PMID 22673903